Reactions with no subsystem in Escherichia coli str. K-12 substr. MG1655 (part 74 of 165)
Subsystem of Merged_Matrix_Aarash_Sampling (opencobra/cobratoolbox), a genome-scale metabolic model of Escherichia coli str. K-12 substr. MG1655. It holds 21493 reactions and 207 genes.

reaction | equation | compartment | EC | gene rule | PMID
tl_elo_b3470_1_rib2 | 79 H2O + rib_70_elo1_b3470_1_cplx → 79 EF-G.GDP + 79 EF-Tu.GDP + 2 ala1_tRNA + 2 ala2_tRNA + 6 arg1_tRNA + asn1_tRNA + 7 asp1_tRNA + 2 cysT_tRNA + fmet_tRNA + gln1_tRNA + 5 glu1_tRNA + 3 gly1_tRNA + glyT_tRNA + glyU_tRNA + 158 H+ + 2 hisR_tRNA + 4 ile1_tRNA + 4 leu1_tRNA + 2 leu2_tRNA + 3 leuU_tRNA + 3 lys1_tRNA + 4 met1_tRNA + 400 mg2 + 3 phe1_tRNA + 158 Phosphate + 3 pro1_tRNA + 4 pro2_tRNA + rib_70_elo2_b3470_1_cplx + ser1_tRNA + serV_tRNA + 4 thr1_tRNA + thr2_tRNA + 2 thr3_tRNA + thrU_tRNA + 2 tyr1_tRNA + 3 val1_tRNA + val3_tRNA | several | - | - | -
tl_elo_b3470_2_rib1 | 160 EF-G.GTP + 4 EF-Tu.GTP.ala1-tRNA + 4 EF-Tu.GTP.ala2-tRNA + 12 EF-Tu.GTP.arg1-tRNA + 2 EF-Tu.GTP.asn1-tRNA + 14 EF-Tu.GTP.asp1-tRNA + 4 EF-Tu.GTP.cysT-tRNA + 2 EF-Tu.GTP.gln1-tRNA + 10 EF-Tu.GTP.glu1-tRNA + 8 EF-Tu.GTP.gly1-tRNA + 2 EF-Tu.GTP.glyT-tRNA + 2 EF-Tu.GTP.glyU-tRNA + 4 EF-Tu.GTP.hisR-tRNA + 8 EF-Tu.GTP.ile1-tRNA + 8 EF-Tu.GTP.leu1-tRNA + 4 EF-Tu.GTP.leu2-tRNA + 6 EF-Tu.GTP.leuU-tRNA + 6 EF-Tu.GTP.lys1-tRNA + 8 EF-Tu.GTP.met1-tRNA + 6 EF-Tu.GTP.phe1-tRNA + 6 EF-Tu.GTP.pro1-tRNA + 8 EF-Tu.GTP.pro2-tRNA + 2 EF-Tu.GTP.ser1-tRNA + 2 EF-Tu.GTP.serV-tRNA + 8 EF-Tu.GTP.thr1-tRNA + 2 EF-Tu.GTP.thr2-tRNA + 4 EF-Tu.GTP.thr3-tRNA + 2 EF-Tu.GTP.thrU-tRNA + 4 EF-Tu.GTP.tyr1-tRNA + 6 EF-Tu.GTP.val1-tRNA + 2 EF-Tu.GTP.val3-tRNA + 800 mg2 + rib_ini_b3470_2 → rib_70_elo1_b3470_2_cplx | several | - | - | -
tl_elo_b3470_2_rib2 | 158 H2O + rib_70_elo1_b3470_2_cplx → 158 EF-G.GDP + 158 EF-Tu.GDP + 4 ala1_tRNA + 4 ala2_tRNA + 12 arg1_tRNA + 2 asn1_tRNA + 14 asp1_tRNA + 4 cysT_tRNA + 2 fmet_tRNA + 2 gln1_tRNA + 10 glu1_tRNA + 6 gly1_tRNA + 2 glyT_tRNA + 2 glyU_tRNA + 316 H+ + 4 hisR_tRNA + 8 ile1_tRNA + 8 leu1_tRNA + 4 leu2_tRNA + 6 leuU_tRNA + 6 lys1_tRNA + 8 met1_tRNA + 800 mg2 + 6 phe1_tRNA + 316 Phosphate + 6 pro1_tRNA + 8 pro2_tRNA + rib_70_elo2_b3470_2_cplx + 2 ser1_tRNA + 2 serV_tRNA + 8 thr1_tRNA + 2 thr2_tRNA + 4 thr3_tRNA + 2 thrU_tRNA + 4 tyr1_tRNA + 6 val1_tRNA + 2 val3_tRNA | several | - | - | -
tl_elo_b3470_4_rib1 | 320 EF-G.GTP + 8 EF-Tu.GTP.ala1-tRNA + 8 EF-Tu.GTP.ala2-tRNA + 24 EF-Tu.GTP.arg1-tRNA + 4 EF-Tu.GTP.asn1-tRNA + 28 EF-Tu.GTP.asp1-tRNA + 8 EF-Tu.GTP.cysT-tRNA + 4 EF-Tu.GTP.gln1-tRNA + 20 EF-Tu.GTP.glu1-tRNA + 16 EF-Tu.GTP.gly1-tRNA + 4 EF-Tu.GTP.glyT-tRNA + 4 EF-Tu.GTP.glyU-tRNA + 8 EF-Tu.GTP.hisR-tRNA + 16 EF-Tu.GTP.ile1-tRNA + 16 EF-Tu.GTP.leu1-tRNA + 8 EF-Tu.GTP.leu2-tRNA + 12 EF-Tu.GTP.leuU-tRNA + 12 EF-Tu.GTP.lys1-tRNA + 16 EF-Tu.GTP.met1-tRNA + 12 EF-Tu.GTP.phe1-tRNA + 12 EF-Tu.GTP.pro1-tRNA + 16 EF-Tu.GTP.pro2-tRNA + 4 EF-Tu.GTP.ser1-tRNA + 4 EF-Tu.GTP.serV-tRNA + 16 EF-Tu.GTP.thr1-tRNA + 4 EF-Tu.GTP.thr2-tRNA + 8 EF-Tu.GTP.thr3-tRNA + 4 EF-Tu.GTP.thrU-tRNA + 8 EF-Tu.GTP.tyr1-tRNA + 12 EF-Tu.GTP.val1-tRNA + 4 EF-Tu.GTP.val3-tRNA + 1600 mg2 + rib_ini_b3470_4 → rib_70_elo1_b3470_4_cplx | several | - | - | -
tl_elo_b3470_4_rib2 | 316 H2O + rib_70_elo1_b3470_4_cplx → 316 EF-G.GDP + 316 EF-Tu.GDP + 8 ala1_tRNA + 8 ala2_tRNA + 24 arg1_tRNA + 4 asn1_tRNA + 28 asp1_tRNA + 8 cysT_tRNA + 4 fmet_tRNA + 4 gln1_tRNA + 20 glu1_tRNA + 12 gly1_tRNA + 4 glyT_tRNA + 4 glyU_tRNA + 632 H+ + 8 hisR_tRNA + 16 ile1_tRNA + 16 leu1_tRNA + 8 leu2_tRNA + 12 leuU_tRNA + 12 lys1_tRNA + 16 met1_tRNA + 1600 mg2 + 12 phe1_tRNA + 632 Phosphate + 12 pro1_tRNA + 16 pro2_tRNA + rib_70_elo2_b3470_4_cplx + 4 ser1_tRNA + 4 serV_tRNA + 16 thr1_tRNA + 4 thr2_tRNA + 8 thr3_tRNA + 4 thrU_tRNA + 8 tyr1_tRNA + 12 val1_tRNA + 4 val3_tRNA | several | - | - | -
tl_elo_b3528_12_rib1 | 5124 EF-G.GTP + 432 EF-Tu.GTP.ala1-tRNA + 96 EF-Tu.GTP.ala2-tRNA + 120 EF-Tu.GTP.arg1-tRNA + 132 EF-Tu.GTP.asn1-tRNA + 168 EF-Tu.GTP.asp1-tRNA + 48 EF-Tu.GTP.cysT-tRNA + 108 EF-Tu.GTP.gln1-tRNA + 48 EF-Tu.GTP.gln2-tRNA + 144 EF-Tu.GTP.glu1-tRNA + 420 EF-Tu.GTP.gly1-tRNA + 12 EF-Tu.GTP.glyT-tRNA + 72 EF-Tu.GTP.glyU-tRNA + 72 EF-Tu.GTP.hisR-tRNA + 528 EF-Tu.GTP.ile1-tRNA + 36 EF-Tu.GTP.ile2-tRNA + 384 EF-Tu.GTP.leu1-tRNA + 36 EF-Tu.GTP.leu2-tRNA + 180 EF-Tu.GTP.leuU-tRNA + 24 EF-Tu.GTP.leuZ-tRNA + 252 EF-Tu.GTP.lys1-tRNA + 168 EF-Tu.GTP.met1-tRNA + 300 EF-Tu.GTP.phe1-tRNA + 84 EF-Tu.GTP.pro1-tRNA + 48 EF-Tu.GTP.pro2-tRNA + 24 EF-Tu.GTP.ser1-tRNA + 72 EF-Tu.GTP.ser2-tRNA + 60 EF-Tu.GTP.ser3-tRNA + 36 EF-Tu.GTP.serT-tRNA + 120 EF-Tu.GTP.serV-tRNA + 84 EF-Tu.GTP.thr1-tRNA + 48 EF-Tu.GTP.thr2-tRNA + 72 EF-Tu.GTP.thr3-tRNA + 60 EF-Tu.GTP.thrU-tRNA + 12 EF-Tu.GTP.trpT-tRNA + 108 EF-Tu.GTP.tyr1-tRNA + 252 EF-Tu.GTP.val1-tRNA + 216 EF-Tu.GTP.val2-tRNA + 48 EF-Tu.GTP.val3-tRNA + 25620 mg2 + rib_ini_b3528_12 → rib_70_elo1_b3528_12_cplx | several | - | - | -
tl_elo_b3528_12_rib2 | 5112 H2O + rib_70_elo1_b3528_12_cplx → 5112 EF-G.GDP + 5112 EF-Tu.GDP + 432 ala1_tRNA + 96 ala2_tRNA + 120 arg1_tRNA + 132 asn1_tRNA + 168 asp1_tRNA + 48 cysT_tRNA + 12 fmet_tRNA + 108 gln1_tRNA + 48 gln2_tRNA + 144 glu1_tRNA + 420 gly1_tRNA + 12 glyT_tRNA + 72 glyU_tRNA + 10224 H+ + 72 hisR_tRNA + 528 ile1_tRNA + 36 ile2_tRNA + 384 leu1_tRNA + 36 leu2_tRNA + 180 leuU_tRNA + 24 leuZ_tRNA + 252 lys1_tRNA + 168 met1_tRNA + 25620 mg2 + 300 phe1_tRNA + 10224 Phosphate + 84 pro1_tRNA + 48 pro2_tRNA + rib_70_elo2_b3528_12_cplx + 24 ser1_tRNA + 60 ser2_tRNA + 60 ser3_tRNA + 36 serT_tRNA + 120 serV_tRNA + 84 thr1_tRNA + 48 thr2_tRNA + 72 thr3_tRNA + 60 thrU_tRNA + 12 trpT_tRNA + 108 tyr1_tRNA + 252 val1_tRNA + 216 val2_tRNA + 48 val3_tRNA | several | - | - | -
tl_elo_b3528_1_rib1 | 427 EF-G.GTP + 36 EF-Tu.GTP.ala1-tRNA + 8 EF-Tu.GTP.ala2-tRNA + 10 EF-Tu.GTP.arg1-tRNA + 11 EF-Tu.GTP.asn1-tRNA + 14 EF-Tu.GTP.asp1-tRNA + 4 EF-Tu.GTP.cysT-tRNA + 9 EF-Tu.GTP.gln1-tRNA + 4 EF-Tu.GTP.gln2-tRNA + 12 EF-Tu.GTP.glu1-tRNA + 35 EF-Tu.GTP.gly1-tRNA + EF-Tu.GTP.glyT-tRNA + 6 EF-Tu.GTP.glyU-tRNA + 6 EF-Tu.GTP.hisR-tRNA + 44 EF-Tu.GTP.ile1-tRNA + 3 EF-Tu.GTP.ile2-tRNA + 32 EF-Tu.GTP.leu1-tRNA + 3 EF-Tu.GTP.leu2-tRNA + 15 EF-Tu.GTP.leuU-tRNA + 2 EF-Tu.GTP.leuZ-tRNA + 21 EF-Tu.GTP.lys1-tRNA + 14 EF-Tu.GTP.met1-tRNA + 25 EF-Tu.GTP.phe1-tRNA + 7 EF-Tu.GTP.pro1-tRNA + 4 EF-Tu.GTP.pro2-tRNA + 2 EF-Tu.GTP.ser1-tRNA + 6 EF-Tu.GTP.ser2-tRNA + 5 EF-Tu.GTP.ser3-tRNA + 3 EF-Tu.GTP.serT-tRNA + 10 EF-Tu.GTP.serV-tRNA + 7 EF-Tu.GTP.thr1-tRNA + 4 EF-Tu.GTP.thr2-tRNA + 6 EF-Tu.GTP.thr3-tRNA + 5 EF-Tu.GTP.thrU-tRNA + EF-Tu.GTP.trpT-tRNA + 9 EF-Tu.GTP.tyr1-tRNA + 21 EF-Tu.GTP.val1-tRNA + 18 EF-Tu.GTP.val2-tRNA + 4 EF-Tu.GTP.val3-tRNA + 2135 mg2 + rib_ini_b3528_1 → rib_70_elo1_b3528_1_cplx | several | - | - | -
tl_elo_b3528_1_rib2 | 426 H2O + rib_70_elo1_b3528_1_cplx → 426 EF-G.GDP + 426 EF-Tu.GDP + 36 ala1_tRNA + 8 ala2_tRNA + 10 arg1_tRNA + 11 asn1_tRNA + 14 asp1_tRNA + 4 cysT_tRNA + fmet_tRNA + 9 gln1_tRNA + 4 gln2_tRNA + 12 glu1_tRNA + 35 gly1_tRNA + glyT_tRNA + 6 glyU_tRNA + 852 H+ + 6 hisR_tRNA + 44 ile1_tRNA + 3 ile2_tRNA + 32 leu1_tRNA + 3 leu2_tRNA + 15 leuU_tRNA + 2 leuZ_tRNA + 21 lys1_tRNA + 14 met1_tRNA + 2135 mg2 + 25 phe1_tRNA + 852 Phosphate + 7 pro1_tRNA + 4 pro2_tRNA + rib_70_elo2_b3528_1_cplx + 2 ser1_tRNA + 5 ser2_tRNA + 5 ser3_tRNA + 3 serT_tRNA + 10 serV_tRNA + 7 thr1_tRNA + 4 thr2_tRNA + 6 thr3_tRNA + 5 thrU_tRNA + trpT_tRNA + 9 tyr1_tRNA + 21 val1_tRNA + 18 val2_tRNA + 4 val3_tRNA | several | - | - | -
tl_elo_b3528_25_rib1 | 10675 EF-G.GTP + 900 EF-Tu.GTP.ala1-tRNA + 200 EF-Tu.GTP.ala2-tRNA + 250 EF-Tu.GTP.arg1-tRNA + 275 EF-Tu.GTP.asn1-tRNA + 350 EF-Tu.GTP.asp1-tRNA + 100 EF-Tu.GTP.cysT-tRNA + 225 EF-Tu.GTP.gln1-tRNA + 100 EF-Tu.GTP.gln2-tRNA + 300 EF-Tu.GTP.glu1-tRNA + 875 EF-Tu.GTP.gly1-tRNA + 25 EF-Tu.GTP.glyT-tRNA + 150 EF-Tu.GTP.glyU-tRNA + 150 EF-Tu.GTP.hisR-tRNA + 1100 EF-Tu.GTP.ile1-tRNA + 75 EF-Tu.GTP.ile2-tRNA + 800 EF-Tu.GTP.leu1-tRNA + 75 EF-Tu.GTP.leu2-tRNA + 375 EF-Tu.GTP.leuU-tRNA + 50 EF-Tu.GTP.leuZ-tRNA + 525 EF-Tu.GTP.lys1-tRNA + 350 EF-Tu.GTP.met1-tRNA + 625 EF-Tu.GTP.phe1-tRNA + 175 EF-Tu.GTP.pro1-tRNA + 100 EF-Tu.GTP.pro2-tRNA + 50 EF-Tu.GTP.ser1-tRNA + 150 EF-Tu.GTP.ser2-tRNA + 125 EF-Tu.GTP.ser3-tRNA + 75 EF-Tu.GTP.serT-tRNA + 250 EF-Tu.GTP.serV-tRNA + 175 EF-Tu.GTP.thr1-tRNA + 100 EF-Tu.GTP.thr2-tRNA + 150 EF-Tu.GTP.thr3-tRNA + 125 EF-Tu.GTP.thrU-tRNA + 25 EF-Tu.GTP.trpT-tRNA + 225 EF-Tu.GTP.tyr1-tRNA + 525 EF-Tu.GTP.val1-tRNA + 450 EF-Tu.GTP.val2-tRNA + 100 EF-Tu.GTP.val3-tRNA + 53375 mg2 + rib_ini_b3528_25 → rib_70_elo1_b3528_25_cplx | several | - | - | -
tl_elo_b3528_25_rib2 | 10650 H2O + rib_70_elo1_b3528_25_cplx → 10650 EF-G.GDP + 10650 EF-Tu.GDP + 900 ala1_tRNA + 200 ala2_tRNA + 250 arg1_tRNA + 275 asn1_tRNA + 350 asp1_tRNA + 100 cysT_tRNA + 25 fmet_tRNA + 225 gln1_tRNA + 100 gln2_tRNA + 300 glu1_tRNA + 875 gly1_tRNA + 25 glyT_tRNA + 150 glyU_tRNA + 21300 H+ + 150 hisR_tRNA + 1100 ile1_tRNA + 75 ile2_tRNA + 800 leu1_tRNA + 75 leu2_tRNA + 375 leuU_tRNA + 50 leuZ_tRNA + 525 lys1_tRNA + 350 met1_tRNA + 53375 mg2 + 625 phe1_tRNA + 21300 Phosphate + 175 pro1_tRNA + 100 pro2_tRNA + rib_70_elo2_b3528_25_cplx + 50 ser1_tRNA + 125 ser2_tRNA + 125 ser3_tRNA + 75 serT_tRNA + 250 serV_tRNA + 175 thr1_tRNA + 100 thr2_tRNA + 150 thr3_tRNA + 125 thrU_tRNA + 25 trpT_tRNA + 225 tyr1_tRNA + 525 val1_tRNA + 450 val2_tRNA + 100 val3_tRNA | several | - | - | -
tl_elo_b3559_1_rib1 | 688 EF-G.GTP + 72 EF-Tu.GTP.ala1-tRNA + 13 EF-Tu.GTP.ala2-tRNA + 47 EF-Tu.GTP.arg1-tRNA + 24 EF-Tu.GTP.asn1-tRNA + 51 EF-Tu.GTP.asp1-tRNA + 3 EF-Tu.GTP.cysT-tRNA + 19 EF-Tu.GTP.gln1-tRNA + 6 EF-Tu.GTP.gln2-tRNA + 55 EF-Tu.GTP.glu1-tRNA + 35 EF-Tu.GTP.gly1-tRNA + 3 EF-Tu.GTP.glyU-tRNA + 10 EF-Tu.GTP.hisR-tRNA + 32 EF-Tu.GTP.ile1-tRNA + 63 EF-Tu.GTP.leu1-tRNA + 4 EF-Tu.GTP.leu2-tRNA + 7 EF-Tu.GTP.leuU-tRNA + EF-Tu.GTP.leuW-tRNA + EF-Tu.GTP.leuZ-tRNA + 41 EF-Tu.GTP.lys1-tRNA + 15 EF-Tu.GTP.met1-tRNA + 30 EF-Tu.GTP.phe1-tRNA + 27 EF-Tu.GTP.pro1-tRNA + 3 EF-Tu.GTP.proM-tRNA + 4 EF-Tu.GTP.ser1-tRNA + 6 EF-Tu.GTP.ser2-tRNA + 4 EF-Tu.GTP.ser3-tRNA + 7 EF-Tu.GTP.serV-tRNA + 23 EF-Tu.GTP.thr1-tRNA + 8 EF-Tu.GTP.thr2-tRNA + 3 EF-Tu.GTP.thr3-tRNA + 7 EF-Tu.GTP.trpT-tRNA + 13 EF-Tu.GTP.tyr1-tRNA + 26 EF-Tu.GTP.val1-tRNA + 8 EF-Tu.GTP.val2-tRNA + 17 EF-Tu.GTP.val3-tRNA + 3440 mg2 + rib_ini_b3559_1 → rib_70_elo1_b3559_1_cplx | several | - | - | -
tl_elo_b3559_1_rib2 | 687 H2O + rib_70_elo1_b3559_1_cplx → 687 EF-G.GDP + 687 EF-Tu.GDP + 72 ala1_tRNA + 13 ala2_tRNA + 47 arg1_tRNA + 24 asn1_tRNA + 51 asp1_tRNA + 3 cysT_tRNA + fmet_tRNA + 19 gln1_tRNA + 5 gln2_tRNA + 55 glu1_tRNA + 35 gly1_tRNA + 3 glyU_tRNA + 1374 H+ + 10 hisR_tRNA + 32 ile1_tRNA + 63 leu1_tRNA + 4 leu2_tRNA + 7 leuU_tRNA + leuW_tRNA + leuZ_tRNA + 41 lys1_tRNA + 15 met1_tRNA + 3440 mg2 + 30 phe1_tRNA + 1374 Phosphate + 27 pro1_tRNA + 3 proM_tRNA + rib_70_elo2_b3559_1_cplx + 4 ser1_tRNA + 6 ser2_tRNA + 4 ser3_tRNA + 7 serV_tRNA + 23 thr1_tRNA + 8 thr2_tRNA + 3 thr3_tRNA + 7 trpT_tRNA + 13 tyr1_tRNA + 26 val1_tRNA + 8 val2_tRNA + 17 val3_tRNA | several | - | - | -
tl_elo_b3559_20_rib1 | 13760 EF-G.GTP + 1440 EF-Tu.GTP.ala1-tRNA + 260 EF-Tu.GTP.ala2-tRNA + 940 EF-Tu.GTP.arg1-tRNA + 480 EF-Tu.GTP.asn1-tRNA + 1020 EF-Tu.GTP.asp1-tRNA + 60 EF-Tu.GTP.cysT-tRNA + 380 EF-Tu.GTP.gln1-tRNA + 120 EF-Tu.GTP.gln2-tRNA + 1100 EF-Tu.GTP.glu1-tRNA + 700 EF-Tu.GTP.gly1-tRNA + 60 EF-Tu.GTP.glyU-tRNA + 200 EF-Tu.GTP.hisR-tRNA + 640 EF-Tu.GTP.ile1-tRNA + 1260 EF-Tu.GTP.leu1-tRNA + 80 EF-Tu.GTP.leu2-tRNA + 140 EF-Tu.GTP.leuU-tRNA + 20 EF-Tu.GTP.leuW-tRNA + 20 EF-Tu.GTP.leuZ-tRNA + 820 EF-Tu.GTP.lys1-tRNA + 300 EF-Tu.GTP.met1-tRNA + 600 EF-Tu.GTP.phe1-tRNA + 540 EF-Tu.GTP.pro1-tRNA + 60 EF-Tu.GTP.proM-tRNA + 80 EF-Tu.GTP.ser1-tRNA + 120 EF-Tu.GTP.ser2-tRNA + 80 EF-Tu.GTP.ser3-tRNA + 140 EF-Tu.GTP.serV-tRNA + 460 EF-Tu.GTP.thr1-tRNA + 160 EF-Tu.GTP.thr2-tRNA + 60 EF-Tu.GTP.thr3-tRNA + 140 EF-Tu.GTP.trpT-tRNA + 260 EF-Tu.GTP.tyr1-tRNA + 520 EF-Tu.GTP.val1-tRNA + 160 EF-Tu.GTP.val2-tRNA + 340 EF-Tu.GTP.val3-tRNA + 68800 mg2 + rib_ini_b3559_20 → rib_70_elo1_b3559_20_cplx | several | - | - | -
tl_elo_b3559_20_rib2 | 13740 H2O + rib_70_elo1_b3559_20_cplx → 13740 EF-G.GDP + 13740 EF-Tu.GDP + 1440 ala1_tRNA + 260 ala2_tRNA + 940 arg1_tRNA + 480 asn1_tRNA + 1020 asp1_tRNA + 60 cysT_tRNA + 20 fmet_tRNA + 380 gln1_tRNA + 100 gln2_tRNA + 1100 glu1_tRNA + 700 gly1_tRNA + 60 glyU_tRNA + 27480 H+ + 200 hisR_tRNA + 640 ile1_tRNA + 1260 leu1_tRNA + 80 leu2_tRNA + 140 leuU_tRNA + 20 leuW_tRNA + 20 leuZ_tRNA + 820 lys1_tRNA + 300 met1_tRNA + 68800 mg2 + 600 phe1_tRNA + 27480 Phosphate + 540 pro1_tRNA + 60 proM_tRNA + rib_70_elo2_b3559_20_cplx + 80 ser1_tRNA + 120 ser2_tRNA + 80 ser3_tRNA + 140 serV_tRNA + 460 thr1_tRNA + 160 thr2_tRNA + 60 thr3_tRNA + 140 trpT_tRNA + 260 tyr1_tRNA + 520 val1_tRNA + 160 val2_tRNA + 340 val3_tRNA | several | - | - | -
tl_elo_b3559_40_rib1 | 27520 EF-G.GTP + 2880 EF-Tu.GTP.ala1-tRNA + 520 EF-Tu.GTP.ala2-tRNA + 1880 EF-Tu.GTP.arg1-tRNA + 960 EF-Tu.GTP.asn1-tRNA + 2040 EF-Tu.GTP.asp1-tRNA + 120 EF-Tu.GTP.cysT-tRNA + 760 EF-Tu.GTP.gln1-tRNA + 240 EF-Tu.GTP.gln2-tRNA + 2200 EF-Tu.GTP.glu1-tRNA + 1400 EF-Tu.GTP.gly1-tRNA + 120 EF-Tu.GTP.glyU-tRNA + 400 EF-Tu.GTP.hisR-tRNA + 1280 EF-Tu.GTP.ile1-tRNA + 2520 EF-Tu.GTP.leu1-tRNA + 160 EF-Tu.GTP.leu2-tRNA + 280 EF-Tu.GTP.leuU-tRNA + 40 EF-Tu.GTP.leuW-tRNA + 40 EF-Tu.GTP.leuZ-tRNA + 1640 EF-Tu.GTP.lys1-tRNA + 600 EF-Tu.GTP.met1-tRNA + 1200 EF-Tu.GTP.phe1-tRNA + 1080 EF-Tu.GTP.pro1-tRNA + 120 EF-Tu.GTP.proM-tRNA + 160 EF-Tu.GTP.ser1-tRNA + 240 EF-Tu.GTP.ser2-tRNA + 160 EF-Tu.GTP.ser3-tRNA + 280 EF-Tu.GTP.serV-tRNA + 920 EF-Tu.GTP.thr1-tRNA + 320 EF-Tu.GTP.thr2-tRNA + 120 EF-Tu.GTP.thr3-tRNA + 280 EF-Tu.GTP.trpT-tRNA + 520 EF-Tu.GTP.tyr1-tRNA + 1040 EF-Tu.GTP.val1-tRNA + 320 EF-Tu.GTP.val2-tRNA + 680 EF-Tu.GTP.val3-tRNA + 137600 mg2 + rib_ini_b3559_40 → rib_70_elo1_b3559_40_cplx | several | - | - | -
tl_elo_b3559_40_rib2 | 27480 H2O + rib_70_elo1_b3559_40_cplx → 27480 EF-G.GDP + 27480 EF-Tu.GDP + 2880 ala1_tRNA + 520 ala2_tRNA + 1880 arg1_tRNA + 960 asn1_tRNA + 2040 asp1_tRNA + 120 cysT_tRNA + 40 fmet_tRNA + 760 gln1_tRNA + 200 gln2_tRNA + 2200 glu1_tRNA + 1400 gly1_tRNA + 120 glyU_tRNA + 54960 H+ + 400 hisR_tRNA + 1280 ile1_tRNA + 2520 leu1_tRNA + 160 leu2_tRNA + 280 leuU_tRNA + 40 leuW_tRNA + 40 leuZ_tRNA + 1640 lys1_tRNA + 600 met1_tRNA + 137600 mg2 + 1200 phe1_tRNA + 54960 Phosphate + 1080 pro1_tRNA + 120 proM_tRNA + rib_70_elo2_b3559_40_cplx + 160 ser1_tRNA + 240 ser2_tRNA + 160 ser3_tRNA + 280 serV_tRNA + 920 thr1_tRNA + 320 thr2_tRNA + 120 thr3_tRNA + 280 trpT_tRNA + 520 tyr1_tRNA + 1040 val1_tRNA + 320 val2_tRNA + 680 val3_tRNA | several | - | - | -
tl_elo_b3560_17_rib1 | 5134 EF-G.GTP + 221 EF-Tu.GTP.ala1-tRNA + 119 EF-Tu.GTP.ala2-tRNA + 255 EF-Tu.GTP.arg1-tRNA + 17 EF-Tu.GTP.argW-tRNA + 187 EF-Tu.GTP.asn1-tRNA + 272 EF-Tu.GTP.asp1-tRNA + 85 EF-Tu.GTP.cysT-tRNA + 306 EF-Tu.GTP.gln1-tRNA + 34 EF-Tu.GTP.gln2-tRNA + 408 EF-Tu.GTP.glu1-tRNA + 323 EF-Tu.GTP.gly1-tRNA + 34 EF-Tu.GTP.glyT-tRNA + 17 EF-Tu.GTP.glyU-tRNA + 85 EF-Tu.GTP.hisR-tRNA + 204 EF-Tu.GTP.ile1-tRNA + 425 EF-Tu.GTP.leu1-tRNA + 34 EF-Tu.GTP.leu2-tRNA + 34 EF-Tu.GTP.leuU-tRNA + 34 EF-Tu.GTP.leuZ-tRNA + 187 EF-Tu.GTP.lys1-tRNA + 119 EF-Tu.GTP.met1-tRNA + 221 EF-Tu.GTP.phe1-tRNA + 170 EF-Tu.GTP.pro1-tRNA + 17 EF-Tu.GTP.pro2-tRNA + 17 EF-Tu.GTP.proL-tRNA + 85 EF-Tu.GTP.proM-tRNA + 51 EF-Tu.GTP.ser1-tRNA + 51 EF-Tu.GTP.ser2-tRNA + 17 EF-Tu.GTP.ser3-tRNA + 51 EF-Tu.GTP.serV-tRNA + 255 EF-Tu.GTP.thr1-tRNA + 51 EF-Tu.GTP.thr2-tRNA + 34 EF-Tu.GTP.thr3-tRNA + 102 EF-Tu.GTP.trpT-tRNA + 306 EF-Tu.GTP.tyr1-tRNA + 153 EF-Tu.GTP.val1-tRNA + 68 EF-Tu.GTP.val2-tRNA + 85 EF-Tu.GTP.val3-tRNA + 25670 mg2 + rib_ini_b3560_17 → rib_70_elo1_b3560_17_cplx | several | - | - | -
tl_elo_b3560_17_rib2 | 5117 H2O + rib_70_elo1_b3560_17_cplx → 5117 EF-G.GDP + 5117 EF-Tu.GDP + 221 ala1_tRNA + 119 ala2_tRNA + 255 arg1_tRNA + 17 argW_tRNA + 187 asn1_tRNA + 272 asp1_tRNA + 85 cysT_tRNA + 17 fmet_tRNA + 306 gln1_tRNA + 34 gln2_tRNA + 408 glu1_tRNA + 323 gly1_tRNA + 34 glyT_tRNA + 17 glyU_tRNA + 10234 H+ + 85 hisR_tRNA + 204 ile1_tRNA + 425 leu1_tRNA + 34 leu2_tRNA + 34 leuU_tRNA + 34 leuZ_tRNA + 170 lys1_tRNA + 119 met1_tRNA + 25670 mg2 + 221 phe1_tRNA + 10234 Phosphate + 170 pro1_tRNA + 17 pro2_tRNA + 17 proL_tRNA + 85 proM_tRNA + rib_70_elo2_b3560_17_cplx + 51 ser1_tRNA + 51 ser2_tRNA + 17 ser3_tRNA + 51 serV_tRNA + 255 thr1_tRNA + 51 thr2_tRNA + 34 thr3_tRNA + 102 trpT_tRNA + 306 tyr1_tRNA + 153 val1_tRNA + 68 val2_tRNA + 85 val3_tRNA | several | - | - | -
tl_elo_b3560_1_rib1 | 302 EF-G.GTP + 13 EF-Tu.GTP.ala1-tRNA + 7 EF-Tu.GTP.ala2-tRNA + 15 EF-Tu.GTP.arg1-tRNA + EF-Tu.GTP.argW-tRNA + 11 EF-Tu.GTP.asn1-tRNA + 16 EF-Tu.GTP.asp1-tRNA + 5 EF-Tu.GTP.cysT-tRNA + 18 EF-Tu.GTP.gln1-tRNA + 2 EF-Tu.GTP.gln2-tRNA + 24 EF-Tu.GTP.glu1-tRNA + 19 EF-Tu.GTP.gly1-tRNA + 2 EF-Tu.GTP.glyT-tRNA + EF-Tu.GTP.glyU-tRNA + 5 EF-Tu.GTP.hisR-tRNA + 12 EF-Tu.GTP.ile1-tRNA + 25 EF-Tu.GTP.leu1-tRNA + 2 EF-Tu.GTP.leu2-tRNA + 2 EF-Tu.GTP.leuU-tRNA + 2 EF-Tu.GTP.leuZ-tRNA + 11 EF-Tu.GTP.lys1-tRNA + 7 EF-Tu.GTP.met1-tRNA + 13 EF-Tu.GTP.phe1-tRNA + 10 EF-Tu.GTP.pro1-tRNA + EF-Tu.GTP.pro2-tRNA + EF-Tu.GTP.proL-tRNA + 5 EF-Tu.GTP.proM-tRNA + 3 EF-Tu.GTP.ser1-tRNA + 3 EF-Tu.GTP.ser2-tRNA + EF-Tu.GTP.ser3-tRNA + 3 EF-Tu.GTP.serV-tRNA + 15 EF-Tu.GTP.thr1-tRNA + 3 EF-Tu.GTP.thr2-tRNA + 2 EF-Tu.GTP.thr3-tRNA + 6 EF-Tu.GTP.trpT-tRNA + 18 EF-Tu.GTP.tyr1-tRNA + 9 EF-Tu.GTP.val1-tRNA + 4 EF-Tu.GTP.val2-tRNA + 5 EF-Tu.GTP.val3-tRNA + 1510 mg2 + rib_ini_b3560_1 → rib_70_elo1_b3560_1_cplx | several | - | - | -
tl_elo_b3560_1_rib2 | 301 H2O + rib_70_elo1_b3560_1_cplx → 301 EF-G.GDP + 301 EF-Tu.GDP + 13 ala1_tRNA + 7 ala2_tRNA + 15 arg1_tRNA + argW_tRNA + 11 asn1_tRNA + 16 asp1_tRNA + 5 cysT_tRNA + fmet_tRNA + 18 gln1_tRNA + 2 gln2_tRNA + 24 glu1_tRNA + 19 gly1_tRNA + 2 glyT_tRNA + glyU_tRNA + 602 H+ + 5 hisR_tRNA + 12 ile1_tRNA + 25 leu1_tRNA + 2 leu2_tRNA + 2 leuU_tRNA + 2 leuZ_tRNA + 10 lys1_tRNA + 7 met1_tRNA + 1510 mg2 + 13 phe1_tRNA + 602 Phosphate + 10 pro1_tRNA + pro2_tRNA + proL_tRNA + 5 proM_tRNA + rib_70_elo2_b3560_1_cplx + 3 ser1_tRNA + 3 ser2_tRNA + ser3_tRNA + 3 serV_tRNA + 15 thr1_tRNA + 3 thr2_tRNA + 2 thr3_tRNA + 6 trpT_tRNA + 18 tyr1_tRNA + 9 val1_tRNA + 4 val2_tRNA + 5 val3_tRNA | several | - | - | -
tl_elo_b3560_8_rib1 | 2416 EF-G.GTP + 104 EF-Tu.GTP.ala1-tRNA + 56 EF-Tu.GTP.ala2-tRNA + 120 EF-Tu.GTP.arg1-tRNA + 8 EF-Tu.GTP.argW-tRNA + 88 EF-Tu.GTP.asn1-tRNA + 128 EF-Tu.GTP.asp1-tRNA + 40 EF-Tu.GTP.cysT-tRNA + 144 EF-Tu.GTP.gln1-tRNA + 16 EF-Tu.GTP.gln2-tRNA + 192 EF-Tu.GTP.glu1-tRNA + 152 EF-Tu.GTP.gly1-tRNA + 16 EF-Tu.GTP.glyT-tRNA + 8 EF-Tu.GTP.glyU-tRNA + 40 EF-Tu.GTP.hisR-tRNA + 96 EF-Tu.GTP.ile1-tRNA + 200 EF-Tu.GTP.leu1-tRNA + 16 EF-Tu.GTP.leu2-tRNA + 16 EF-Tu.GTP.leuU-tRNA + 16 EF-Tu.GTP.leuZ-tRNA + 88 EF-Tu.GTP.lys1-tRNA + 56 EF-Tu.GTP.met1-tRNA + 104 EF-Tu.GTP.phe1-tRNA + 80 EF-Tu.GTP.pro1-tRNA + 8 EF-Tu.GTP.pro2-tRNA + 8 EF-Tu.GTP.proL-tRNA + 40 EF-Tu.GTP.proM-tRNA + 24 EF-Tu.GTP.ser1-tRNA + 24 EF-Tu.GTP.ser2-tRNA + 8 EF-Tu.GTP.ser3-tRNA + 24 EF-Tu.GTP.serV-tRNA + 120 EF-Tu.GTP.thr1-tRNA + 24 EF-Tu.GTP.thr2-tRNA + 16 EF-Tu.GTP.thr3-tRNA + 48 EF-Tu.GTP.trpT-tRNA + 144 EF-Tu.GTP.tyr1-tRNA + 72 EF-Tu.GTP.val1-tRNA + 32 EF-Tu.GTP.val2-tRNA + 40 EF-Tu.GTP.val3-tRNA + 12080 mg2 + rib_ini_b3560_8 → rib_70_elo1_b3560_8_cplx | several | - | - | -
tl_elo_b3560_8_rib2 | 2408 H2O + rib_70_elo1_b3560_8_cplx → 2408 EF-G.GDP + 2408 EF-Tu.GDP + 104 ala1_tRNA + 56 ala2_tRNA + 120 arg1_tRNA + 8 argW_tRNA + 88 asn1_tRNA + 128 asp1_tRNA + 40 cysT_tRNA + 8 fmet_tRNA + 144 gln1_tRNA + 16 gln2_tRNA + 192 glu1_tRNA + 152 gly1_tRNA + 16 glyT_tRNA + 8 glyU_tRNA + 4816 H+ + 40 hisR_tRNA + 96 ile1_tRNA + 200 leu1_tRNA + 16 leu2_tRNA + 16 leuU_tRNA + 16 leuZ_tRNA + 80 lys1_tRNA + 56 met1_tRNA + 12080 mg2 + 104 phe1_tRNA + 4816 Phosphate + 80 pro1_tRNA + 8 pro2_tRNA + 8 proL_tRNA + 40 proM_tRNA + rib_70_elo2_b3560_8_cplx + 24 ser1_tRNA + 24 ser2_tRNA + 8 ser3_tRNA + 24 serV_tRNA + 120 thr1_tRNA + 24 thr2_tRNA + 16 thr3_tRNA + 48 trpT_tRNA + 144 tyr1_tRNA + 72 val1_tRNA + 32 val2_tRNA + 40 val3_tRNA | several | - | - | -
tl_elo_b3590_18_rib1 | 11034 EF-G.GTP + 864 EF-Tu.GTP.ala1-tRNA + 342 EF-Tu.GTP.ala2-tRNA + 846 EF-Tu.GTP.arg1-tRNA + 108 EF-Tu.GTP.argX-tRNA + 324 EF-Tu.GTP.asn1-tRNA + 756 EF-Tu.GTP.asp1-tRNA + 54 EF-Tu.GTP.cysT-tRNA + 414 EF-Tu.GTP.gln1-tRNA + 144 EF-Tu.GTP.gln2-tRNA + 774 EF-Tu.GTP.glu1-tRNA + 612 EF-Tu.GTP.gly1-tRNA + 126 EF-Tu.GTP.glyT-tRNA + 90 EF-Tu.GTP.glyU-tRNA + 414 EF-Tu.GTP.hisR-tRNA + 486 EF-Tu.GTP.ile1-tRNA + 18 EF-Tu.GTP.ile2-tRNA + 684 EF-Tu.GTP.leu1-tRNA + 198 EF-Tu.GTP.leu2-tRNA + 270 EF-Tu.GTP.leuU-tRNA + 18 EF-Tu.GTP.leuW-tRNA + 162 EF-Tu.GTP.leuZ-tRNA + 378 EF-Tu.GTP.lys1-tRNA + 234 EF-Tu.GTP.met1-tRNA + 288 EF-Tu.GTP.phe1-tRNA + 306 EF-Tu.GTP.pro1-tRNA + 72 EF-Tu.GTP.pro2-tRNA + 18 EF-Tu.GTP.proL-tRNA + 90 EF-Tu.GTP.proM-tRNA + 18 EF-Tu.GTP.ser1-tRNA + 54 EF-Tu.GTP.ser2-tRNA + 54 EF-Tu.GTP.serT-tRNA + 162 EF-Tu.GTP.serV-tRNA + 288 EF-Tu.GTP.thr1-tRNA + 90 EF-Tu.GTP.thr2-tRNA + 90 EF-Tu.GTP.thr3-tRNA + 108 EF-Tu.GTP.thrU-tRNA + 216 EF-Tu.GTP.trpT-tRNA + 180 EF-Tu.GTP.tyr1-tRNA + 360 EF-Tu.GTP.val1-tRNA + 126 EF-Tu.GTP.val2-tRNA + 198 EF-Tu.GTP.val3-tRNA + 55170 mg2 + rib_ini_b3590_18 → rib_70_elo1_b3590_18_cplx | several | - | - | -
tl_elo_b3590_18_rib2 | 11016 H2O + rib_70_elo1_b3590_18_cplx → 11016 EF-G.GDP + 11016 EF-Tu.GDP + 864 ala1_tRNA + 342 ala2_tRNA + 846 arg1_tRNA + 108 argX_tRNA + 324 asn1_tRNA + 756 asp1_tRNA + 54 cysT_tRNA + 18 fmet_tRNA + 414 gln1_tRNA + 144 gln2_tRNA + 774 glu1_tRNA + 612 gly1_tRNA + 126 glyT_tRNA + 90 glyU_tRNA + 22032 H+ + 414 hisR_tRNA + 486 ile1_tRNA + 18 ile2_tRNA + 684 leu1_tRNA + 198 leu2_tRNA + 270 leuU_tRNA + 18 leuW_tRNA + 162 leuZ_tRNA + 360 lys1_tRNA + 234 met1_tRNA + 55170 mg2 + 288 phe1_tRNA + 22032 Phosphate + 306 pro1_tRNA + 72 pro2_tRNA + 18 proL_tRNA + 90 proM_tRNA + rib_70_elo2_b3590_18_cplx + 18 ser1_tRNA + 54 ser2_tRNA + 54 serT_tRNA + 162 serV_tRNA + 288 thr1_tRNA + 90 thr2_tRNA + 90 thr3_tRNA + 108 thrU_tRNA + 216 trpT_tRNA + 180 tyr1_tRNA + 360 val1_tRNA + 126 val2_tRNA + 198 val3_tRNA | several | - | - | -
tl_elo_b3590_1_rib1 | 613 EF-G.GTP + 48 EF-Tu.GTP.ala1-tRNA + 19 EF-Tu.GTP.ala2-tRNA + 47 EF-Tu.GTP.arg1-tRNA + 6 EF-Tu.GTP.argX-tRNA + 18 EF-Tu.GTP.asn1-tRNA + 42 EF-Tu.GTP.asp1-tRNA + 3 EF-Tu.GTP.cysT-tRNA + 23 EF-Tu.GTP.gln1-tRNA + 8 EF-Tu.GTP.gln2-tRNA + 43 EF-Tu.GTP.glu1-tRNA + 34 EF-Tu.GTP.gly1-tRNA + 7 EF-Tu.GTP.glyT-tRNA + 5 EF-Tu.GTP.glyU-tRNA + 23 EF-Tu.GTP.hisR-tRNA + 27 EF-Tu.GTP.ile1-tRNA + EF-Tu.GTP.ile2-tRNA + 38 EF-Tu.GTP.leu1-tRNA + 11 EF-Tu.GTP.leu2-tRNA + 15 EF-Tu.GTP.leuU-tRNA + EF-Tu.GTP.leuW-tRNA + 9 EF-Tu.GTP.leuZ-tRNA + 21 EF-Tu.GTP.lys1-tRNA + 13 EF-Tu.GTP.met1-tRNA + 16 EF-Tu.GTP.phe1-tRNA + 17 EF-Tu.GTP.pro1-tRNA + 4 EF-Tu.GTP.pro2-tRNA + EF-Tu.GTP.proL-tRNA + 5 EF-Tu.GTP.proM-tRNA + EF-Tu.GTP.ser1-tRNA + 3 EF-Tu.GTP.ser2-tRNA + 3 EF-Tu.GTP.serT-tRNA + 9 EF-Tu.GTP.serV-tRNA + 16 EF-Tu.GTP.thr1-tRNA + 5 EF-Tu.GTP.thr2-tRNA + 5 EF-Tu.GTP.thr3-tRNA + 6 EF-Tu.GTP.thrU-tRNA + 12 EF-Tu.GTP.trpT-tRNA + 10 EF-Tu.GTP.tyr1-tRNA + 20 EF-Tu.GTP.val1-tRNA + 7 EF-Tu.GTP.val2-tRNA + 11 EF-Tu.GTP.val3-tRNA + 3065 mg2 + rib_ini_b3590_1 → rib_70_elo1_b3590_1_cplx | several | - | - | -
tl_elo_b3590_1_rib2 | 612 H2O + rib_70_elo1_b3590_1_cplx → 612 EF-G.GDP + 612 EF-Tu.GDP + 48 ala1_tRNA + 19 ala2_tRNA + 47 arg1_tRNA + 6 argX_tRNA + 18 asn1_tRNA + 42 asp1_tRNA + 3 cysT_tRNA + fmet_tRNA + 23 gln1_tRNA + 8 gln2_tRNA + 43 glu1_tRNA + 34 gly1_tRNA + 7 glyT_tRNA + 5 glyU_tRNA + 1224 H+ + 23 hisR_tRNA + 27 ile1_tRNA + ile2_tRNA + 38 leu1_tRNA + 11 leu2_tRNA + 15 leuU_tRNA + leuW_tRNA + 9 leuZ_tRNA + 20 lys1_tRNA + 13 met1_tRNA + 3065 mg2 + 16 phe1_tRNA + 1224 Phosphate + 17 pro1_tRNA + 4 pro2_tRNA + proL_tRNA + 5 proM_tRNA + rib_70_elo2_b3590_1_cplx + ser1_tRNA + 3 ser2_tRNA + 3 serT_tRNA + 9 serV_tRNA + 16 thr1_tRNA + 5 thr2_tRNA + 5 thr3_tRNA + 6 thrU_tRNA + 12 trpT_tRNA + 10 tyr1_tRNA + 20 val1_tRNA + 7 val2_tRNA + 11 val3_tRNA | several | - | - | -
tl_elo_b3590_36_rib1 | 22068 EF-G.GTP + 1728 EF-Tu.GTP.ala1-tRNA + 684 EF-Tu.GTP.ala2-tRNA + 1692 EF-Tu.GTP.arg1-tRNA + 216 EF-Tu.GTP.argX-tRNA + 648 EF-Tu.GTP.asn1-tRNA + 1512 EF-Tu.GTP.asp1-tRNA + 108 EF-Tu.GTP.cysT-tRNA + 828 EF-Tu.GTP.gln1-tRNA + 288 EF-Tu.GTP.gln2-tRNA + 1548 EF-Tu.GTP.glu1-tRNA + 1224 EF-Tu.GTP.gly1-tRNA + 252 EF-Tu.GTP.glyT-tRNA + 180 EF-Tu.GTP.glyU-tRNA + 828 EF-Tu.GTP.hisR-tRNA + 972 EF-Tu.GTP.ile1-tRNA + 36 EF-Tu.GTP.ile2-tRNA + 1368 EF-Tu.GTP.leu1-tRNA + 396 EF-Tu.GTP.leu2-tRNA + 540 EF-Tu.GTP.leuU-tRNA + 36 EF-Tu.GTP.leuW-tRNA + 324 EF-Tu.GTP.leuZ-tRNA + 756 EF-Tu.GTP.lys1-tRNA + 468 EF-Tu.GTP.met1-tRNA + 576 EF-Tu.GTP.phe1-tRNA + 612 EF-Tu.GTP.pro1-tRNA + 144 EF-Tu.GTP.pro2-tRNA + 36 EF-Tu.GTP.proL-tRNA + 180 EF-Tu.GTP.proM-tRNA + 36 EF-Tu.GTP.ser1-tRNA + 108 EF-Tu.GTP.ser2-tRNA + 108 EF-Tu.GTP.serT-tRNA + 324 EF-Tu.GTP.serV-tRNA + 576 EF-Tu.GTP.thr1-tRNA + 180 EF-Tu.GTP.thr2-tRNA + 180 EF-Tu.GTP.thr3-tRNA + 216 EF-Tu.GTP.thrU-tRNA + 432 EF-Tu.GTP.trpT-tRNA + 360 EF-Tu.GTP.tyr1-tRNA + 720 EF-Tu.GTP.val1-tRNA + 252 EF-Tu.GTP.val2-tRNA + 396 EF-Tu.GTP.val3-tRNA + 110340 mg2 + rib_ini_b3590_36 → rib_70_elo1_b3590_36_cplx | several | - | - | -
tl_elo_b3590_36_rib2 | 22032 H2O + rib_70_elo1_b3590_36_cplx → 22032 EF-G.GDP + 22032 EF-Tu.GDP + 1728 ala1_tRNA + 684 ala2_tRNA + 1692 arg1_tRNA + 216 argX_tRNA + 648 asn1_tRNA + 1512 asp1_tRNA + 108 cysT_tRNA + 36 fmet_tRNA + 828 gln1_tRNA + 288 gln2_tRNA + 1548 glu1_tRNA + 1224 gly1_tRNA + 252 glyT_tRNA + 180 glyU_tRNA + 44064 H+ + 828 hisR_tRNA + 972 ile1_tRNA + 36 ile2_tRNA + 1368 leu1_tRNA + 396 leu2_tRNA + 540 leuU_tRNA + 36 leuW_tRNA + 324 leuZ_tRNA + 720 lys1_tRNA + 468 met1_tRNA + 110340 mg2 + 576 phe1_tRNA + 44064 Phosphate + 612 pro1_tRNA + 144 pro2_tRNA + 36 proL_tRNA + 180 proM_tRNA + rib_70_elo2_b3590_36_cplx + 36 ser1_tRNA + 108 ser2_tRNA + 108 serT_tRNA + 324 serV_tRNA + 576 thr1_tRNA + 180 thr2_tRNA + 180 thr3_tRNA + 216 thrU_tRNA + 432 trpT_tRNA + 360 tyr1_tRNA + 720 val1_tRNA + 252 val2_tRNA + 396 val3_tRNA | several | - | - | -
tl_elo_b3591_13_rib1 | 6006 EF-G.GTP + 533 EF-Tu.GTP.ala1-tRNA + 169 EF-Tu.GTP.ala2-tRNA + 429 EF-Tu.GTP.arg1-tRNA + 39 EF-Tu.GTP.argX-tRNA + 143 EF-Tu.GTP.asn1-tRNA + 299 EF-Tu.GTP.asp1-tRNA + 78 EF-Tu.GTP.cysT-tRNA + 208 EF-Tu.GTP.gln1-tRNA + 78 EF-Tu.GTP.gln2-tRNA + 416 EF-Tu.GTP.glu1-tRNA + 247 EF-Tu.GTP.gly1-tRNA + 91 EF-Tu.GTP.glyT-tRNA + 65 EF-Tu.GTP.glyU-tRNA + 143 EF-Tu.GTP.hisR-tRNA + 221 EF-Tu.GTP.ile1-tRNA + 13 EF-Tu.GTP.ile2-tRNA + 299 EF-Tu.GTP.leu1-tRNA + 221 EF-Tu.GTP.leu2-tRNA + 195 EF-Tu.GTP.leuU-tRNA + 13 EF-Tu.GTP.leuW-tRNA + 156 EF-Tu.GTP.leuZ-tRNA + 169 EF-Tu.GTP.lys1-tRNA + 130 EF-Tu.GTP.met1-tRNA + 91 EF-Tu.GTP.phe1-tRNA + 130 EF-Tu.GTP.pro1-tRNA + 26 EF-Tu.GTP.pro2-tRNA + 52 EF-Tu.GTP.proL-tRNA + 52 EF-Tu.GTP.proM-tRNA + 39 EF-Tu.GTP.ser1-tRNA + 26 EF-Tu.GTP.ser2-tRNA + 52 EF-Tu.GTP.ser3-tRNA + 13 EF-Tu.GTP.serT-tRNA + 221 EF-Tu.GTP.serV-tRNA + 182 EF-Tu.GTP.thr1-tRNA + 39 EF-Tu.GTP.thr2-tRNA + 104 EF-Tu.GTP.thr3-tRNA + 26 EF-Tu.GTP.thrU-tRNA + 52 EF-Tu.GTP.trpT-tRNA + 117 EF-Tu.GTP.tyr1-tRNA + 286 EF-Tu.GTP.val1-tRNA + 65 EF-Tu.GTP.val2-tRNA + 78 EF-Tu.GTP.val3-tRNA + 30030 mg2 + rib_ini_b3591_13 → rib_70_elo1_b3591_13_cplx | several | - | - | -
tl_elo_b3591_13_rib2 | 5993 H2O + rib_70_elo1_b3591_13_cplx → 5993 EF-G.GDP + 5993 EF-Tu.GDP + 533 ala1_tRNA + 169 ala2_tRNA + 429 arg1_tRNA + 39 argX_tRNA + 143 asn1_tRNA + 299 asp1_tRNA + 78 cysT_tRNA + 13 fmet_tRNA + 208 gln1_tRNA + 78 gln2_tRNA + 416 glu1_tRNA + 247 gly1_tRNA + 91 glyT_tRNA + 65 glyU_tRNA + 11986 H+ + 143 hisR_tRNA + 221 ile1_tRNA + 13 ile2_tRNA + 299 leu1_tRNA + 221 leu2_tRNA + 195 leuU_tRNA + 13 leuW_tRNA + 156 leuZ_tRNA + 156 lys1_tRNA + 130 met1_tRNA + 30030 mg2 + 91 phe1_tRNA + 11986 Phosphate + 130 pro1_tRNA + 26 pro2_tRNA + 52 proL_tRNA + 52 proM_tRNA + rib_70_elo2_b3591_13_cplx + 39 ser1_tRNA + 26 ser2_tRNA + 52 ser3_tRNA + 13 serT_tRNA + 221 serV_tRNA + 182 thr1_tRNA + 39 thr2_tRNA + 104 thr3_tRNA + 26 thrU_tRNA + 52 trpT_tRNA + 117 tyr1_tRNA + 286 val1_tRNA + 65 val2_tRNA + 78 val3_tRNA | several | - | - | -
tl_elo_b3591_1_rib1 | 462 EF-G.GTP + 41 EF-Tu.GTP.ala1-tRNA + 13 EF-Tu.GTP.ala2-tRNA + 33 EF-Tu.GTP.arg1-tRNA + 3 EF-Tu.GTP.argX-tRNA + 11 EF-Tu.GTP.asn1-tRNA + 23 EF-Tu.GTP.asp1-tRNA + 6 EF-Tu.GTP.cysT-tRNA + 16 EF-Tu.GTP.gln1-tRNA + 6 EF-Tu.GTP.gln2-tRNA + 32 EF-Tu.GTP.glu1-tRNA + 19 EF-Tu.GTP.gly1-tRNA + 7 EF-Tu.GTP.glyT-tRNA + 5 EF-Tu.GTP.glyU-tRNA + 11 EF-Tu.GTP.hisR-tRNA + 17 EF-Tu.GTP.ile1-tRNA + EF-Tu.GTP.ile2-tRNA + 23 EF-Tu.GTP.leu1-tRNA + 17 EF-Tu.GTP.leu2-tRNA + 15 EF-Tu.GTP.leuU-tRNA + EF-Tu.GTP.leuW-tRNA + 12 EF-Tu.GTP.leuZ-tRNA + 13 EF-Tu.GTP.lys1-tRNA + 10 EF-Tu.GTP.met1-tRNA + 7 EF-Tu.GTP.phe1-tRNA + 10 EF-Tu.GTP.pro1-tRNA + 2 EF-Tu.GTP.pro2-tRNA + 4 EF-Tu.GTP.proL-tRNA + 4 EF-Tu.GTP.proM-tRNA + 3 EF-Tu.GTP.ser1-tRNA + 2 EF-Tu.GTP.ser2-tRNA + 4 EF-Tu.GTP.ser3-tRNA + EF-Tu.GTP.serT-tRNA + 17 EF-Tu.GTP.serV-tRNA + 14 EF-Tu.GTP.thr1-tRNA + 3 EF-Tu.GTP.thr2-tRNA + 8 EF-Tu.GTP.thr3-tRNA + 2 EF-Tu.GTP.thrU-tRNA + 4 EF-Tu.GTP.trpT-tRNA + 9 EF-Tu.GTP.tyr1-tRNA + 22 EF-Tu.GTP.val1-tRNA + 5 EF-Tu.GTP.val2-tRNA + 6 EF-Tu.GTP.val3-tRNA + 2310 mg2 + rib_ini_b3591_1 → rib_70_elo1_b3591_1_cplx | several | - | - | -
tl_elo_b3591_1_rib2 | 461 H2O + rib_70_elo1_b3591_1_cplx → 461 EF-G.GDP + 461 EF-Tu.GDP + 41 ala1_tRNA + 13 ala2_tRNA + 33 arg1_tRNA + 3 argX_tRNA + 11 asn1_tRNA + 23 asp1_tRNA + 6 cysT_tRNA + fmet_tRNA + 16 gln1_tRNA + 6 gln2_tRNA + 32 glu1_tRNA + 19 gly1_tRNA + 7 glyT_tRNA + 5 glyU_tRNA + 922 H+ + 11 hisR_tRNA + 17 ile1_tRNA + ile2_tRNA + 23 leu1_tRNA + 17 leu2_tRNA + 15 leuU_tRNA + leuW_tRNA + 12 leuZ_tRNA + 12 lys1_tRNA + 10 met1_tRNA + 2310 mg2 + 7 phe1_tRNA + 922 Phosphate + 10 pro1_tRNA + 2 pro2_tRNA + 4 proL_tRNA + 4 proM_tRNA + rib_70_elo2_b3591_1_cplx + 3 ser1_tRNA + 2 ser2_tRNA + 4 ser3_tRNA + serT_tRNA + 17 serV_tRNA + 14 thr1_tRNA + 3 thr2_tRNA + 8 thr3_tRNA + 2 thrU_tRNA + 4 trpT_tRNA + 9 tyr1_tRNA + 22 val1_tRNA + 5 val2_tRNA + 6 val3_tRNA | several | - | - | -
tl_elo_b3591_27_rib1 | 12474 EF-G.GTP + 1107 EF-Tu.GTP.ala1-tRNA + 351 EF-Tu.GTP.ala2-tRNA + 891 EF-Tu.GTP.arg1-tRNA + 81 EF-Tu.GTP.argX-tRNA + 297 EF-Tu.GTP.asn1-tRNA + 621 EF-Tu.GTP.asp1-tRNA + 162 EF-Tu.GTP.cysT-tRNA + 432 EF-Tu.GTP.gln1-tRNA + 162 EF-Tu.GTP.gln2-tRNA + 864 EF-Tu.GTP.glu1-tRNA + 513 EF-Tu.GTP.gly1-tRNA + 189 EF-Tu.GTP.glyT-tRNA + 135 EF-Tu.GTP.glyU-tRNA + 297 EF-Tu.GTP.hisR-tRNA + 459 EF-Tu.GTP.ile1-tRNA + 27 EF-Tu.GTP.ile2-tRNA + 621 EF-Tu.GTP.leu1-tRNA + 459 EF-Tu.GTP.leu2-tRNA + 405 EF-Tu.GTP.leuU-tRNA + 27 EF-Tu.GTP.leuW-tRNA + 324 EF-Tu.GTP.leuZ-tRNA + 351 EF-Tu.GTP.lys1-tRNA + 270 EF-Tu.GTP.met1-tRNA + 189 EF-Tu.GTP.phe1-tRNA + 270 EF-Tu.GTP.pro1-tRNA + 54 EF-Tu.GTP.pro2-tRNA + 108 EF-Tu.GTP.proL-tRNA + 108 EF-Tu.GTP.proM-tRNA + 81 EF-Tu.GTP.ser1-tRNA + 54 EF-Tu.GTP.ser2-tRNA + 108 EF-Tu.GTP.ser3-tRNA + 27 EF-Tu.GTP.serT-tRNA + 459 EF-Tu.GTP.serV-tRNA + 378 EF-Tu.GTP.thr1-tRNA + 81 EF-Tu.GTP.thr2-tRNA + 216 EF-Tu.GTP.thr3-tRNA + 54 EF-Tu.GTP.thrU-tRNA + 108 EF-Tu.GTP.trpT-tRNA + 243 EF-Tu.GTP.tyr1-tRNA + 594 EF-Tu.GTP.val1-tRNA + 135 EF-Tu.GTP.val2-tRNA + 162 EF-Tu.GTP.val3-tRNA + 62370 mg2 + rib_ini_b3591_27 → rib_70_elo1_b3591_27_cplx | several | - | - | -
tl_elo_b3591_27_rib2 | 12447 H2O + rib_70_elo1_b3591_27_cplx → 12447 EF-G.GDP + 12447 EF-Tu.GDP + 1107 ala1_tRNA + 351 ala2_tRNA + 891 arg1_tRNA + 81 argX_tRNA + 297 asn1_tRNA + 621 asp1_tRNA + 162 cysT_tRNA + 27 fmet_tRNA + 432 gln1_tRNA + 162 gln2_tRNA + 864 glu1_tRNA + 513 gly1_tRNA + 189 glyT_tRNA + 135 glyU_tRNA + 24894 H+ + 297 hisR_tRNA + 459 ile1_tRNA + 27 ile2_tRNA + 621 leu1_tRNA + 459 leu2_tRNA + 405 leuU_tRNA + 27 leuW_tRNA + 324 leuZ_tRNA + 324 lys1_tRNA + 270 met1_tRNA + 62370 mg2 + 189 phe1_tRNA + 24894 Phosphate + 270 pro1_tRNA + 54 pro2_tRNA + 108 proL_tRNA + 108 proM_tRNA + rib_70_elo2_b3591_27_cplx + 81 ser1_tRNA + 54 ser2_tRNA + 108 ser3_tRNA + 27 serT_tRNA + 459 serV_tRNA + 378 thr1_tRNA + 81 thr2_tRNA + 216 thr3_tRNA + 54 thrU_tRNA + 108 trpT_tRNA + 243 tyr1_tRNA + 594 val1_tRNA + 135 val2_tRNA + 162 val3_tRNA | several | - | - | -
tl_elo_b3603_16_rib1 | 8800 EF-G.GTP + 688 EF-Tu.GTP.ala1-tRNA + 448 EF-Tu.GTP.ala2-tRNA + 144 EF-Tu.GTP.arg1-tRNA + 16 EF-Tu.GTP.argX-tRNA + 160 EF-Tu.GTP.asn1-tRNA + 224 EF-Tu.GTP.asp1-tRNA + 80 EF-Tu.GTP.cysT-tRNA + 160 EF-Tu.GTP.gln1-tRNA + 112 EF-Tu.GTP.gln2-tRNA + 128 EF-Tu.GTP.glu1-tRNA + 512 EF-Tu.GTP.gly1-tRNA + 64 EF-Tu.GTP.glyT-tRNA + 144 EF-Tu.GTP.glyU-tRNA + 64 EF-Tu.GTP.hisR-tRNA + 704 EF-Tu.GTP.ile1-tRNA + 48 EF-Tu.GTP.ile2-tRNA + 736 EF-Tu.GTP.leu1-tRNA + 96 EF-Tu.GTP.leu2-tRNA + 224 EF-Tu.GTP.leuU-tRNA + 16 EF-Tu.GTP.leuW-tRNA + 32 EF-Tu.GTP.leuZ-tRNA + 288 EF-Tu.GTP.lys1-tRNA + 208 EF-Tu.GTP.met1-tRNA + 688 EF-Tu.GTP.phe1-tRNA + 240 EF-Tu.GTP.pro1-tRNA + 48 EF-Tu.GTP.pro2-tRNA + 64 EF-Tu.GTP.proL-tRNA + 64 EF-Tu.GTP.proM-tRNA + 64 EF-Tu.GTP.ser1-tRNA + 144 EF-Tu.GTP.ser2-tRNA + 208 EF-Tu.GTP.ser3-tRNA + 80 EF-Tu.GTP.serT-tRNA + 128 EF-Tu.GTP.serV-tRNA + 320 EF-Tu.GTP.thr1-tRNA + 32 EF-Tu.GTP.thr2-tRNA + 112 EF-Tu.GTP.thr3-tRNA + 96 EF-Tu.GTP.thrU-tRNA + 256 EF-Tu.GTP.trpT-tRNA + 240 EF-Tu.GTP.tyr1-tRNA + 416 EF-Tu.GTP.val1-tRNA + 192 EF-Tu.GTP.val2-tRNA + 112 EF-Tu.GTP.val3-tRNA + 44000 mg2 + rib_ini_b3603_16 → rib_70_elo1_b3603_16_cplx | several | - | - | -
tl_elo_b3603_16_rib2 | 8784 H2O + rib_70_elo1_b3603_16_cplx → 8784 EF-G.GDP + 8784 EF-Tu.GDP + 688 ala1_tRNA + 448 ala2_tRNA + 144 arg1_tRNA + 16 argX_tRNA + 160 asn1_tRNA + 224 asp1_tRNA + 80 cysT_tRNA + 16 fmet_tRNA + 160 gln1_tRNA + 112 gln2_tRNA + 128 glu1_tRNA + 512 gly1_tRNA + 64 glyT_tRNA + 144 glyU_tRNA + 17568 H+ + 64 hisR_tRNA + 704 ile1_tRNA + 48 ile2_tRNA + 736 leu1_tRNA + 96 leu2_tRNA + 224 leuU_tRNA + 16 leuW_tRNA + 32 leuZ_tRNA + 288 lys1_tRNA + 208 met1_tRNA + 44000 mg2 + 688 phe1_tRNA + 17568 Phosphate + 240 pro1_tRNA + 32 pro2_tRNA + 64 proL_tRNA + 64 proM_tRNA + rib_70_elo2_b3603_16_cplx + 64 ser1_tRNA + 144 ser2_tRNA + 208 ser3_tRNA + 80 serT_tRNA + 128 serV_tRNA + 320 thr1_tRNA + 32 thr2_tRNA + 112 thr3_tRNA + 96 thrU_tRNA + 256 trpT_tRNA + 240 tyr1_tRNA + 416 val1_tRNA + 192 val2_tRNA + 112 val3_tRNA | several | - | - | -
tl_elo_b3603_1_rib1 | 550 EF-G.GTP + 43 EF-Tu.GTP.ala1-tRNA + 28 EF-Tu.GTP.ala2-tRNA + 9 EF-Tu.GTP.arg1-tRNA + EF-Tu.GTP.argX-tRNA + 10 EF-Tu.GTP.asn1-tRNA + 14 EF-Tu.GTP.asp1-tRNA + 5 EF-Tu.GTP.cysT-tRNA + 10 EF-Tu.GTP.gln1-tRNA + 7 EF-Tu.GTP.gln2-tRNA + 8 EF-Tu.GTP.glu1-tRNA + 32 EF-Tu.GTP.gly1-tRNA + 4 EF-Tu.GTP.glyT-tRNA + 9 EF-Tu.GTP.glyU-tRNA + 4 EF-Tu.GTP.hisR-tRNA + 44 EF-Tu.GTP.ile1-tRNA + 3 EF-Tu.GTP.ile2-tRNA + 46 EF-Tu.GTP.leu1-tRNA + 6 EF-Tu.GTP.leu2-tRNA + 14 EF-Tu.GTP.leuU-tRNA + EF-Tu.GTP.leuW-tRNA + 2 EF-Tu.GTP.leuZ-tRNA + 18 EF-Tu.GTP.lys1-tRNA + 13 EF-Tu.GTP.met1-tRNA + 43 EF-Tu.GTP.phe1-tRNA + 15 EF-Tu.GTP.pro1-tRNA + 3 EF-Tu.GTP.pro2-tRNA + 4 EF-Tu.GTP.proL-tRNA + 4 EF-Tu.GTP.proM-tRNA + 4 EF-Tu.GTP.ser1-tRNA + 9 EF-Tu.GTP.ser2-tRNA + 13 EF-Tu.GTP.ser3-tRNA + 5 EF-Tu.GTP.serT-tRNA + 8 EF-Tu.GTP.serV-tRNA + 20 EF-Tu.GTP.thr1-tRNA + 2 EF-Tu.GTP.thr2-tRNA + 7 EF-Tu.GTP.thr3-tRNA + 6 EF-Tu.GTP.thrU-tRNA + 16 EF-Tu.GTP.trpT-tRNA + 15 EF-Tu.GTP.tyr1-tRNA + 26 EF-Tu.GTP.val1-tRNA + 12 EF-Tu.GTP.val2-tRNA + 7 EF-Tu.GTP.val3-tRNA + 2750 mg2 + rib_ini_b3603_1 → rib_70_elo1_b3603_1_cplx | several | - | - | -
tl_elo_b3603_1_rib2 | 549 H2O + rib_70_elo1_b3603_1_cplx → 549 EF-G.GDP + 549 EF-Tu.GDP + 43 ala1_tRNA + 28 ala2_tRNA + 9 arg1_tRNA + argX_tRNA + 10 asn1_tRNA + 14 asp1_tRNA + 5 cysT_tRNA + fmet_tRNA + 10 gln1_tRNA + 7 gln2_tRNA + 8 glu1_tRNA + 32 gly1_tRNA + 4 glyT_tRNA + 9 glyU_tRNA + 1098 H+ + 4 hisR_tRNA + 44 ile1_tRNA + 3 ile2_tRNA + 46 leu1_tRNA + 6 leu2_tRNA + 14 leuU_tRNA + leuW_tRNA + 2 leuZ_tRNA + 18 lys1_tRNA + 13 met1_tRNA + 2750 mg2 + 43 phe1_tRNA + 1098 Phosphate + 15 pro1_tRNA + 2 pro2_tRNA + 4 proL_tRNA + 4 proM_tRNA + rib_70_elo2_b3603_1_cplx + 4 ser1_tRNA + 9 ser2_tRNA + 13 ser3_tRNA + 5 serT_tRNA + 8 serV_tRNA + 20 thr1_tRNA + 2 thr2_tRNA + 7 thr3_tRNA + 6 thrU_tRNA + 16 trpT_tRNA + 15 tyr1_tRNA + 26 val1_tRNA + 12 val2_tRNA + 7 val3_tRNA | several | - | - | -
tl_elo_b3603_32_rib1 | 17600 EF-G.GTP + 1376 EF-Tu.GTP.ala1-tRNA + 896 EF-Tu.GTP.ala2-tRNA + 288 EF-Tu.GTP.arg1-tRNA + 32 EF-Tu.GTP.argX-tRNA + 320 EF-Tu.GTP.asn1-tRNA + 448 EF-Tu.GTP.asp1-tRNA + 160 EF-Tu.GTP.cysT-tRNA + 320 EF-Tu.GTP.gln1-tRNA + 224 EF-Tu.GTP.gln2-tRNA + 256 EF-Tu.GTP.glu1-tRNA + 1024 EF-Tu.GTP.gly1-tRNA + 128 EF-Tu.GTP.glyT-tRNA + 288 EF-Tu.GTP.glyU-tRNA + 128 EF-Tu.GTP.hisR-tRNA + 1408 EF-Tu.GTP.ile1-tRNA + 96 EF-Tu.GTP.ile2-tRNA + 1472 EF-Tu.GTP.leu1-tRNA + 192 EF-Tu.GTP.leu2-tRNA + 448 EF-Tu.GTP.leuU-tRNA + 32 EF-Tu.GTP.leuW-tRNA + 64 EF-Tu.GTP.leuZ-tRNA + 576 EF-Tu.GTP.lys1-tRNA + 416 EF-Tu.GTP.met1-tRNA + 1376 EF-Tu.GTP.phe1-tRNA + 480 EF-Tu.GTP.pro1-tRNA + 96 EF-Tu.GTP.pro2-tRNA + 128 EF-Tu.GTP.proL-tRNA + 128 EF-Tu.GTP.proM-tRNA + 128 EF-Tu.GTP.ser1-tRNA + 288 EF-Tu.GTP.ser2-tRNA + 416 EF-Tu.GTP.ser3-tRNA + 160 EF-Tu.GTP.serT-tRNA + 256 EF-Tu.GTP.serV-tRNA + 640 EF-Tu.GTP.thr1-tRNA + 64 EF-Tu.GTP.thr2-tRNA + 224 EF-Tu.GTP.thr3-tRNA + 192 EF-Tu.GTP.thrU-tRNA + 512 EF-Tu.GTP.trpT-tRNA + 480 EF-Tu.GTP.tyr1-tRNA + 832 EF-Tu.GTP.val1-tRNA + 384 EF-Tu.GTP.val2-tRNA + 224 EF-Tu.GTP.val3-tRNA + 88000 mg2 + rib_ini_b3603_32 → rib_70_elo1_b3603_32_cplx | several | - | - | -
tl_elo_b3603_32_rib2 | 17568 H2O + rib_70_elo1_b3603_32_cplx → 17568 EF-G.GDP + 17568 EF-Tu.GDP + 1376 ala1_tRNA + 896 ala2_tRNA + 288 arg1_tRNA + 32 argX_tRNA + 320 asn1_tRNA + 448 asp1_tRNA + 160 cysT_tRNA + 32 fmet_tRNA + 320 gln1_tRNA + 224 gln2_tRNA + 256 glu1_tRNA + 1024 gly1_tRNA + 128 glyT_tRNA + 288 glyU_tRNA + 35136 H+ + 128 hisR_tRNA + 1408 ile1_tRNA + 96 ile2_tRNA + 1472 leu1_tRNA + 192 leu2_tRNA + 448 leuU_tRNA + 32 leuW_tRNA + 64 leuZ_tRNA + 576 lys1_tRNA + 416 met1_tRNA + 88000 mg2 + 1376 phe1_tRNA + 35136 Phosphate + 480 pro1_tRNA + 64 pro2_tRNA + 128 proL_tRNA + 128 proM_tRNA + rib_70_elo2_b3603_32_cplx + 128 ser1_tRNA + 288 ser2_tRNA + 416 ser3_tRNA + 160 serT_tRNA + 256 serV_tRNA + 640 thr1_tRNA + 64 thr2_tRNA + 224 thr3_tRNA + 192 thrU_tRNA + 512 trpT_tRNA + 480 tyr1_tRNA + 832 val1_tRNA + 384 val2_tRNA + 224 val3_tRNA | several | - | - | -